# De Novo Triacylglycerol Biosynthesis TG(10:0/21:0/i-13:0) (SMP0101416, PW102456)

Organism: Mus musculus
Category: Metabolic

## Summary
A triglyceride (TG, triacylglycerol, TAG, or triacylglyceride) is an ester derived from glycerol and three fatty acids. Triglycerides are the main constituents of body fat in humans and other animals, as well as vegetable fat. They are also present in the blood to enable the bidirectional transference of adipose fat and blood glucose from the liver, and are a major component of human skin oils (Wikipedia). De novo biosynthesis of triglycerides is also known as the phosphatidic acid pathway, and it is mainly associated with the liver and adipose tissue. All membrane-localized enzymes are coloured dark green in the image. First, dihydroxyacetone phosphate (or glycerone phosphate) from glycolysis is used by the cytosolic enzyme glycerol-3-phosphate dehydrogenase [NAD(+)] to synthesize sn-glycerol 3-phosphate. Second, the mitochondrial outer membrane enzyme glycerol-3-phosphate acyltransferase esterifies an acyl-group to the sn-1 position of sn-glycerol 3-phosphate to form 1-acyl-sn-glycerol 3-phosphate (lysophosphatidic acid or LPA). The next three steps are localized to the endoplasmic reticulum membrane. The enzyme 1-acyl-sn-glycerol-3-phosphate acyltransferase converts LPA into phosphatidic acid (1,2-diacyl-sn-glycerol 3-phosphate) by esterifying an acyl-group to the sn-2 position of the glycerol backbone. Next, magnesium-dependent phosphatidate phosphatase catalyzes the conversion of phosphatidic acid into diacylglycerol. Last, the enzyme diacylglycerol O-acyltransferase synthesizes triacylglycerol from diacylglycerol and a fatty acyl-CoA.

## Reactions and transport
1. NADH + Dihydroxyacetone phosphate + Hydrogen Ion => NAD + Glycerol 3-phosphate; catalysed by Glycerol-3-phosphate dehydrogenase [NAD(+)], cytoplasmic (Gpd1)
2. Decanoyl-CoA + Glycerol 3-phosphate => Coenzyme A + LPA(10:0/0:0); catalysed by Glycerol-3-phosphate acyltransferase 1, mitochondrial (Gpam)
3. Transport: LPA(10:0/0:0) [Mitochondrial Outer Membrane] => LPA(10:0/0:0) [Endoplasmic Reticulum Membrane]
4. Heneicosanoyl-CoA + LPA(10:0/0:0) => Coenzyme A + PA(10:0/21:0); catalysed by 1-acyl-sn-glycerol-3-phosphate acyltransferase beta (Agpat2)
5. Water + PA(10:0/21:0) => DG(10:0/21:0/0:0) + Phosphate; catalysed by Phosphatidate phosphatase LPIN1 (Lpin1)
6. DG(10:0/21:0/0:0) + Isotridecanoyl-CoA => TG(10:0/21:0/i-13:0) + Coenzyme A; catalysed by Diacylglycerol O-acyltransferase 1 (Dgat1)

## Linked pathways
Glycolysis via Dihydroxyacetone phosphate

## Proteins
Diacylglycerol O-acyltransferase 1 (Dgat1, Q9Z2A7); Glycerol-3-phosphate acyltransferase 1, mitochondrial (Gpam, Q61586); Phosphatidate phosphatase LPIN1 (Lpin1, Q91ZP3); 1-acyl-sn-glycerol-3-phosphate acyltransferase beta (Agpat2, Q8K3K7); Glycerol-3-phosphate dehydrogenase [NAD(+)], cytoplasmic (Gpd1, P13707)

## Metabolites
Coenzyme A; DG(10:0/21:0/0:0); Decanoyl-CoA; Dihydroxyacetone phosphate; Glycerol 3-phosphate; Heneicosanoyl-CoA; Hydrogen Ion; Isotridecanoyl-CoA; LPA(10:0/0:0); NAD; NADH; PA(10:0/21:0); Phosphate; TG(10:0/21:0/i-13:0); Water